Exchange and demand reactions in an organism or community that the file does not name
Subsystem of bin_38 (msysbio/microbetag), a genome-scale metabolic model of an organism or community that the file does not name. It holds 7 reactions.

Boundary reactions, extracellular space, both ways: 5-Dehydro-D-gluconate; Arbutin 6-phosphate; D-tartrate.

Boundary reactions, cytosol, leaves the system: 5'-deoxyribose; 2-Octaprenyl-6-hydroxyphenol; Heme O C49H56FeN4O5; Siroheme.